GCA_003479805.1 (dienerlab/2026_strain_course): BIFIDOSHUNT2
Organism: an organism or community that the file does not name
61 reactions and 11 genes.

reaction | equation | compartment | EC | gene rule | PMID
ATP:D-glucose 6-phosphotransferase | ATP + D-Glucose -> H+ + ADP + D-glucose-6-phosphate | cytosol | 2.7.1.1, 2.7.1.2 | - | -
D-glucose-6-phosphate aldose-ketose-isomerase | D-glucose-6-phosphate <-> D-fructose-6-phosphate | cytosol | 5.3.1.9 | QUHV01000003_1_66 | -
sedoheptulose-7-phosphate:D-glyceraldehyde-3-phosphate glyceronetransferase | Glyceraldehyde3-phosphate + Sedoheptulose7-phosphate <-> D-fructose-6-phosphate + D-Erythrose4-phosphate | cytosol | 2.2.1.2 | QUHV01000004_1_18 | -
beta-D-Glucose 6-phosphate ketol-isomerase | beta-D-Glucose 6-phosphate <-> D-fructose-6-phosphate | cytosol | 5.3.1.9 | QUHV01000003_1_66 | -
alpha-D-Glucose 6-phosphate ketol-isomerase | D-glucose-6-phosphate <-> beta-D-Glucose 6-phosphate | cytosol | 5.3.1.9 | QUHV01000003_1_66 | -
ATP:acetate phosphotransferase | ATP + Acetate <-> ADP + Acetylphosphate | cytosol | 2.7.2.1 | QUHV01000005_1_67 | -
2-phospho-D-glycerate hydro-lyase (phosphoenolpyruvate-forming) | 2-Phospho-D-glycerate <-> H2O + Phosphoenolpyruvate | cytosol | 4.2.1.11 | - | -
ATP:pyruvate 2-O-phosphotransferase | H+ + ADP + Phosphoenolpyruvate -> ATP + Pyruvate | cytosol | 2.7.1.40 | QUHV01000002_1_159 | -
(S)-Lactate:NAD+ oxidoreductase | NAD + L-Lactate <-> H+ + Pyruvate + NADH | cytosol | 1.1.1.27 | QUHV01000002_1_132 or QUHV01000003_1_123 | -
GTP:pyruvate 2-O-phosphotransferase | H+ + Phosphoenolpyruvate + GDP -> Pyruvate + GTP | cytosol | 2.7.1.40 | QUHV01000002_1_159 | -
CTP:pyruvate 2-O-phosphotransferase | H+ + Phosphoenolpyruvate + CDP -> Pyruvate + CTP | cytosol | 2.7.1.40 | QUHV01000002_1_159 | -
UTP:pyruvate 2-O-phosphotransferase | H+ + UDP + Phosphoenolpyruvate -> UTP + Pyruvate | cytosol | 2.7.1.40 | QUHV01000002_1_159 | -
ITP:pyruvate 2-O-phosphotransferase | H+ + Phosphoenolpyruvate + IDP -> Pyruvate + ITP | cytosol | 2.7.1.40 | QUHV01000002_1_159 | -
ITP:D-glucose 6-phosphotransferase | D-Glucose + ITP -> H+ + D-glucose-6-phosphate + IDP | cytosol | 2.7.1.1, 2.7.1.2 | - | -
ITP:D-fructose 6-phosphotransferase | ITP + D-Fructose -> H+ + IDP + D-fructose-6-phosphate | cytosol | 2.7.1.1, 2.7.1.2 | - | -
ITP:D-mannose 6-phosphotransferase | ITP + D-Mannose -> H+ + IDP + D-mannose-6-phosphate | cytosol | 2.7.1.1, 2.7.1.2 | - | -
ITP:D-glucosamine 6-phosphotransferase | ITP + GLUM -> H+ + IDP + D-Glucosamine phosphate | cytosol | 2.7.1.1, 2.7.1.2 | - | -
ITP:D-hexose 6-phosphotransferase | ITP + D-Hexose -> IDP + D-Hexose 6-phosphate | cytosol | 2.7.1.1, 2.7.1.2 | - | -
ITP:D-hexose 6-phosphotransferase | ITP + Sorbitol -> H+ + IDP + Sorbitol 6-phosphate | cytosol | 2.7.1.1, 2.7.1.2 | - | -
ITP:D-glucose 6-phosphotransferase | ITP + ALPHA-D-GLUCOSE -> H+ + IDP + 6-O-phosphonato-alpha-D-glucopyranose | cytosol | 2.7.1.1, 2.7.1.2 | - | -
alpha-D-Glucose 6-phosphate ketol-isomerase | 6-O-phosphonato-alpha-D-glucopyranose <-> 6-O-phosphonato-beta-D-fructofuranose | cytosol | 5.3.1.9 | QUHV01000003_1_66 | -
ITP:D-glucose 6-phosphotransferase | beta-D-Glucose + ITP -> H+ + IDP + beta-D-Glucose 6-phosphate | cytosol | 2.7.1.1, 2.7.1.2 | - | -
ITP:D-fructose 6-phosphotransferase | ITP + D-Fructose -> H+ + IDP + 6-O-phosphonato-beta-D-fructofuranose | cytosol | 2.7.1.1, 2.7.1.2 | - | -
ITP:D-mannose 6-phosphotransferase | ITP + ALPHA-D-MANNOSE -> H+ + IDP + D-mannose-6-phosphate | cytosol | 2.7.1.1, 2.7.1.2 | - | -
ITP:D-mannose 6-phosphotransferase | ITP + beta-D-Mannose -> H+ + IDP + D-mannose-6-phosphate | cytosol | 2.7.1.1, 2.7.1.2 | - | -
ITP:D-glucosamine 6-phosphotransferase | ITP + beta-D-Glucosamine -> H+ + IDP + D-Glucosamine phosphate | cytosol | 2.7.1.1, 2.7.1.2 | - | -
dATP:pyruvate 2-O-phosphotransferase | H+ + Phosphoenolpyruvate + dADP -> Pyruvate + dATP | cytosol | 2.7.1.40 | QUHV01000002_1_159 | -
dATP:D-glucose 6-phosphotransferase | D-Glucose + dATP -> H+ + D-glucose-6-phosphate + dADP | cytosol | 2.7.1.1, 2.7.1.2 | - | -
dATP:D-fructose 6-phosphotransferase | D-Fructose + dATP -> H+ + D-fructose-6-phosphate + dADP | cytosol | 2.7.1.1, 2.7.1.2 | - | -
dATP:D-mannose 6-phosphotransferase | dATP + D-Mannose -> H+ + D-mannose-6-phosphate + dADP | cytosol | 2.7.1.1, 2.7.1.2 | - | -
dATP:D-glucosamine 6-phosphotransferase | dATP + GLUM -> H+ + D-Glucosamine phosphate + dADP | cytosol | 2.7.1.1, 2.7.1.2 | - | -
dATP:D-hexose 6-phosphotransferase | dATP + D-Hexose -> dADP + D-Hexose 6-phosphate | cytosol | 2.7.1.1, 2.7.1.2 | - | -
dATP:D-hexose 6-phosphotransferase | dATP + Sorbitol -> H+ + dADP + Sorbitol 6-phosphate | cytosol | 2.7.1.1, 2.7.1.2 | - | -
dATP:D-glucose 6-phosphotransferase | dATP + ALPHA-D-GLUCOSE -> H+ + dADP + 6-O-phosphonato-alpha-D-glucopyranose | cytosol | 2.7.1.1, 2.7.1.2 | - | -
dATP:D-glucose 6-phosphotransferase | beta-D-Glucose + dATP -> H+ + dADP + beta-D-Glucose 6-phosphate | cytosol | 2.7.1.1, 2.7.1.2 | - | -
dATP:D-fructose 6-phosphotransferase | D-Fructose + dATP -> H+ + dADP + 6-O-phosphonato-beta-D-fructofuranose | cytosol | 2.7.1.1, 2.7.1.2 | - | -
dATP:D-mannose 6-phosphotransferase | dATP + ALPHA-D-MANNOSE -> H+ + D-mannose-6-phosphate + dADP | cytosol | 2.7.1.1, 2.7.1.2 | - | -
dATP:D-mannose 6-phosphotransferase | dATP + beta-D-Mannose -> H+ + D-mannose-6-phosphate + dADP | cytosol | 2.7.1.1, 2.7.1.2 | - | -
dATP:D-glucosamine 6-phosphotransferase | dATP + beta-D-Glucosamine -> H+ + D-Glucosamine phosphate + dADP | cytosol | 2.7.1.1, 2.7.1.2 | - | -
dGTP:pyruvate 2-O-phosphotransferase | H+ + Phosphoenolpyruvate + dGDP -> Pyruvate + dGTP | cytosol | 2.7.1.40 | QUHV01000002_1_159 | -
NTP:pyruvate O2-phosphotransferase | H+ + Phosphoenolpyruvate + NDP -> Pyruvate + NTP | cytosol | 2.7.1.40 | QUHV01000002_1_159 | -
ATP:D-fructose 6-phosphotransferase | ATP + D-Fructose -> H+ + ADP + D-fructose-6-phosphate | cytosol | 2.7.1.4 | - | -
ATP:D-mannose 6-phosphotransferase | ATP + D-Mannose -> H+ + ADP + D-mannose-6-phosphate | cytosol | 2.7.1.1, 2.7.1.2 | - | -
2-Phospho-D-glycerate 2,3-phosphomutase | 2-Phospho-D-glycerate <-> 3-Phosphoglycerate | cytosol | 5.4.2.12 | QUHV01000009_1_57 | -
ATP:3-phospho-D-glycerate 1-phosphotransferase | ATP + 3-Phosphoglycerate <-> ADP + 1,3-Bisphospho-D-glycerate | cytosol | 2.7.2.3 | QUHV01000009_1_59 | -
D-Glyceraldehyde-3-phosphate:NAD+ oxidoreductase(phosphorylating) | Phosphate + NAD + Glyceraldehyde3-phosphate <-> H+ + NADH + 1,3-Bisphospho-D-glycerate | cytosol | 1.2.1.12 | QUHV01000009_1_60 | -
D-Ribulose-5-phosphate 3-epimerase | D-Ribulose5-phosphate <-> D-Xylulose5-phosphate | cytosol | 5.1.3.1 | QUHV01000008_1_20 | -
D-Xylulose 5-phosphate D-glyceraldehyde-3-phosphate-lyase (adding phosphate; acetyl-phosphate-forming) | Phosphate + D-Xylulose5-phosphate -> H2O + Acetylphosphate + Glyceraldehyde3-phosphate | cytosol | 4.1.2.9 | QUHV01000001_1_152 | -
ATP:beta-D-glucose 6-phosphotransferase | beta-D-Glucose + ATP -> H+ + ADP + beta-D-Glucose 6-phosphate | cytosol | 2.7.1.1, 2.7.1.2 | - | -
ATP:D-glucosamine 6-phosphotransferase | ATP + GLUM -> H+ + ADP + D-Glucosamine phosphate | cytosol | 2.7.1.1, 2.7.1.2 | - | -
ATP:D-hexose 6-phosphotransferase | ATP + D-Hexose -> ADP + D-Hexose 6-phosphate | cytosol | 2.7.1.1, 2.7.1.2 | - | -
ATP:D-hexose 6-phosphotransferase | ATP + Sorbitol -> H+ + ADP + Sorbitol 6-phosphate | cytosol | 2.7.1.1, 2.7.1.2 | - | -
3-Mercaptolactate:NAD+ oxidoreductase | NAD + 3-Mercaptolactate <-> H+ + NADH + Mercaptopyruvate | cytosol | 1.1.1.27 | QUHV01000002_1_132 or QUHV01000003_1_123 | -
3-Phospho-D-erythronate hydro-lyase | 3-Phospho-D-erythronate <-> H2O + Phosphoenol-4-deoxy-3-tetrulosonate | cytosol | 4.2.1.11 | - | -
ATP:D-fructose 6-phosphotransferase | ATP + D-Fructose -> H+ + ADP + 6-O-phosphonato-beta-D-fructofuranose | cytosol | 2.7.1.4 | - | -
ATP:D-mannose 6-phosphotransferase | ATP + ALPHA-D-MANNOSE -> H+ + ADP + D-mannose-6-phosphate | cytosol | 2.7.1.1, 2.7.1.2 | - | -
ATP:D-mannose 6-phosphotransferase | ATP + beta-D-Mannose -> H+ + ADP + D-mannose-6-phosphate | cytosol | 2.7.1.1, 2.7.1.2 | - | -
ATP:alpha-D-glucose 6-phosphotransferase | ATP + ALPHA-D-GLUCOSE -> H+ + ADP + 6-O-phosphonato-alpha-D-glucopyranose | cytosol | 2.7.1.1, 2.7.1.2 | - | -
ATP:D-glucosamine 6-phosphotransferase | ATP + beta-D-Glucosamine -> H+ + ADP + D-Glucosamine phosphate | cytosol | 2.7.1.1, 2.7.1.2 | - | -
ATP:D-fructose 6-phosphotransferase | ATP + FRUCTOSE -> H+ + ADP + 6-O-phosphonato-beta-D-fructofuranose | cytosol | 2.7.1.4 | - | -
Ribulose Phosphate 3 Epimerase | L-ribulose-5-phosphate <-> L-Xylulose 5-phosphate | cytosol | 5.1.3.1 | QUHV01000008_1_20 | -